Path2Models BMID000000142022: Linoleic acid metabolism
Organism: Methylacidiphilum infernorum (isolate V4)
1 reaction and 1 gene.
The model assigns no subsystems; reactions are grouped by the KEGG pathway of their KEGG reaction, so a group may be only a fragment of its pathway. Arrows are two-way because the pipeline did not curate directions.

- 2 H2O + gamma-linolenate + an oxidized electron acceptor ⇌ AH2 + linoleate + dioxygen in the intracellular. Linoleoyl-CoA,hydrogen-donor:oxygen oxidoreductase (EC 1.14.19.-, 1.14.19.3), encoded by MetaCyc_GJEI_116_MONOMER.